One subsystem of Path2Models BMID000000140543, a genome-scale metabolic model of Methanobrevibacter smithii (strain PS / ATCC 35061 / DSM 861): 12 reactions and 20 genes.
The model assigns no subsystems; reactions are grouped by the KEGG pathway of their KEGG reaction, so a group may be only a fragment of its pathway. Arrows are two-way because the pipeline did not curate directions.

- H(+) + 2 pyruvate ⇌ CO(2) + 2-acetyllactate in the intracellular. pyruvate:pyruvate acetaldehydetransferase (decarboxylating) (EC 2.2.1.6, 4.1.3.18), encoded by MSM_RS03440 [Msm_0686] or ilvN [Msm_1224] or MSM_RS06190 [Msm_1225] or MetaCyc_GHWZ_1260_MONOMER or MetaCyc_GHWZ_1261_MONOMER. KEGG R00006, R00226.
- H(+) + 2-acetyllactate + NADPH ⇌ NADP(+) + 2,3-dihydroxy-3-methylbutanoate in the intracellular. 2,3-Dihydroxy-3-methylbutanoate:NADP+ oxidoreductase (isomerizing) (EC 1.1.1.86), encoded by ilvC [Msm_1222] or MetaCyc_GHWZ_1258_MONOMER. KEGG R03051, R04439.
- 2,3-dihydroxy-3-methylbutanoate ⇌ H2O + 3-methyl-2-oxobutanoate in the intracellular. 2,3-Dihydroxy-3-methylbutanoate hydro-lyase (EC 4.2.1.9), encoded by ilvD [Msm_1237] or MetaCyc_GHWZ_1273_MONOMER. KEGG R01209, R04441.
- 3-methyl-2-oxobutanoate + L-glutamate ⇌ L-valine zwitterion + 2-oxoglutarate in the intracellular. L-Valine:2-oxoglutarate aminotransferase (EC 2.6.1.42, 2.6.1.6), encoded by MSM_RS06075 [Msm_1202] or MetaCyc_GHWZ_1237_MONOMER. KEGG R01214.
- H(+) + NADPH + 2-dehydropantoate ⇌ NADP(+) + (R)-pantoate in the intracellular. (R)-Pantoate:NADP+ 2-oxidoreductase (EC 1.1.1.169), encoded by MSM_RS00150 [Msm_0033] or MetaCyc_GHWZ_33_MONOMER. KEGG R02472.
- H(+) + (R)-4-phosphonatopantoate + ADP ⇌ ATP + (R)-pantoate in the intracellular. ATP:(R)-pantoate 4-phosphotransferase (EC 2.7.1.169), encoded by MSM_RS00285 [Msm_0060]. KEGG R09378.
- H(+) + N-[(R)-4-phosphonatopantothenoyl]-L-cysteinate ⇌ CO(2) + D-pantetheine 4'-phosphate in the intracellular. N-[(R)-4'-Phosphopantothenoyl]-L-cysteine carboxy-lyase (EC 4.1.1.36), encoded by MetaCyc_GHWZ_1073_MONOMER. KEGG R03269.
- H(+) + ATP + D-pantetheine 4'-phosphate ⇌ diphosphate(3-) + 3'-dephospho-CoA(2-) in the intracellular. ATP:pantetheine-4'-phosphate adenylyltransferase (EC 2.7.7.3), encoded by MSM_RS03915 [Msm_0785] or MetaCyc_GHWZ_799_MONOMER. KEGG R03035.
- H2O + 3'-dephospho-CoA(2-) ⇌ 2 H(+) + AMP + D-pantetheine 4'-phosphate in the intracellular. Dephospho-CoA nucleotidohydrolase (EC 3.6.1.9), encoded by MSM_RS03915 [Msm_0785]. KEGG R03036.
- H(+) + CoA + ADP ⇌ ATP + 3'-dephospho-CoA(2-) in the intracellular. ATP:dephospho-CoA 3'-phosphotransferase (EC 2.7.1.24), encoded by MetaCyc_GHWZ_142_MONOMER. KEGG R00130.
- H(+) + diphosphate(3-) + AMP + (R)-4'-phosphopantothenate ⇌ beta-alanine zwitterion + (R)-4-phosphonatopantoate + ATP in the intracellular. (R)-4-phosphopantoate:beta-alanine ligase (AMP-forming) (EC 6.3.2.36), encoded by MSM_RS00685 [Msm_0140]. KEGG R09379.
- (R)-4'-phosphopantothenate + L-cysteine zwitterion + CTP(3-) ⇌ H(+) + diphosphate(3-) + CMP + N-[(R)-4-phosphonatopantothenoyl]-L-cysteinate in the intracellular. (R)-4'-Phosphopantothenate:L-cysteine ligase (EC 6.3.2.5), encoded by MetaCyc_GHWZ_1074_MONOMER. KEGG R04231.

Subsystem: Pantothenate and CoA biosynthesis